One subsystem of BP (cumbof/muODE), a genome-scale metabolic model of an organism or community that the file does not name: 11 reactions and 1 gene.

1. D-Ribulose-5-phosphate 3-epimerase, EC 5.1.3.1
   D-Ribulose5-phosphate <-> D-Xylulose5-phosphate  (cytosol)

2. D-Fructose 6-phosphate:D-glyceraldehyde-3-phosphate glycolaldehyde transferase, EC 2.2.1.1
   D-fructose-6-phosphate + Glyceraldehyde3-phosphate <-> D-Erythrose4-phosphate + D-Xylulose5-phosphate  (cytosol)
   Genes: ABXX02000003_1_264

3. Sedoheptulose-7-phosphate:D-glyceraldehyde-3-phosphate glycolaldehyde transferase, EC 2.2.1.1
   Glyceraldehyde3-phosphate + Sedoheptulose7-phosphate <-> ribose-5-phosphate + D-Xylulose5-phosphate  (cytosol)
   Genes: ABXX02000003_1_264

4. sedoheptulose-7-phosphate:D-glyceraldehyde-3-phosphate glycolaldehydetransferase, EC 2.2.1.1
   ribose-5-phosphate + Aminofructose 6-phosphate <-> Sedoheptulose7-phosphate + Iminoerythrose 4-phosphate  (cytosol)
   Genes: ABXX02000003_1_264

5. D-Sedoheptulose-7-phosphate:thiamin diphosphate glycolaldehydetransferase, EC 2.2.1.1
   TPP + Sedoheptulose7-phosphate <-> ribose-5-phosphate + 2-(1,2-Dihydroxyethyl)-TPP  (cytosol)
   Genes: ABXX02000003_1_264

6. D-xylulose-5-phosphate:thiamin diphosphate glycolaldehydetransferase, EC 2.2.1.1
   TPP + D-Xylulose5-phosphate <-> Glyceraldehyde3-phosphate + 2-(1,2-Dihydroxyethyl)-TPP  (cytosol)
   Genes: ABXX02000003_1_264

7. Sedoheptulose-7-phosphate:D-glyceraldehyde-3-phosphate glycolaldehyde transferase, EC 2.2.1.1
   Glyceraldehyde3-phosphate + Sedoheptulose7-phosphate <-> D-Xylulose5-phosphate + alpha-D-Ribose 5-phosphate  (cytosol)
   Genes: ABXX02000003_1_264

8. beta-D-Fructose 6-phosphate:D-glyceraldehyde-3-phosphate glycolaldehyde transferase, EC 2.2.1.1
   Glyceraldehyde3-phosphate + 6-O-phosphonato-beta-D-fructofuranose <-> D-Erythrose4-phosphate + D-Xylulose5-phosphate  (cytosol)
   Genes: ABXX02000003_1_264

9. sedoheptulose-7-phosphate:D-glyceraldehyde-3-phosphate glycolaldehydetransferase, EC 2.2.1.1
   Aminofructose 6-phosphate + alpha-D-Ribose 5-phosphate <-> Sedoheptulose7-phosphate + Iminoerythrose 4-phosphate  (cytosol)
   Genes: ABXX02000003_1_264

10. D-Sedoheptulose-7-phosphate:thiamin diphosphate glycolaldehydetransferase, EC 2.2.1.1
   TPP + Sedoheptulose7-phosphate <-> 2-(1,2-Dihydroxyethyl)-TPP + alpha-D-Ribose 5-phosphate  (cytosol)
   Genes: ABXX02000003_1_264

11. Ribulose Phosphate 3 Epimerase, EC 5.1.3.1
   L-ribulose-5-phosphate <-> L-Xylulose 5-phosphate  (cytosol)

Subsystem: pentose phosphate pathway (partial)